One subsystem of EMBL GEMs Helicobacter hepaticus ATCC 51449, a genome-scale metabolic model of Helicobacter hepaticus ATCC 51449: 38 reactions and 13 genes.
The model file names no subsystems; reactions are grouped by the subsystem or pathway that their identifiers have in BiGG, VMH, KEGG or MetaCyc, so a group may be only a fragment of its pathway.

reaction | equation | compartment | EC | gene rule | PMID
3-deoxy -D-manno-octulosonic -acid 8-phosphate synthase | D-Arabinose 5-phosphate + H2O + Phosphoenolpyruvate → 3-Deoxy-D-manno-octulosonate 8-phosphate + Phosphate | cytosol | 2.5.1.55 | WP_011114882.1 | -
3-deoxy-manno-octulosonate-8-phosphatase | H2O + 3-Deoxy-D-manno-octulosonate 8-phosphate → 3-Deoxy-D-manno-2-octulosonate + Phosphate | cytosol | 3.1.3.45 | WP_011116166.1 | -
Sedoheptulose 7-phosphate isomerase | Sedoheptulose 7-phosphate → D-Glycero-D-manno-heptose 7-phosphate | cytosol | 5.3.1.28 | WP_011116371.1 | -
D-glycero-D-manno-heptose 7-phosphate kinase | ATP + D-Glycero-D-manno-heptose 7-phosphate → ADP + D-Glycero-D-manno-heptose 1,7-bisphosphate + H+ | cytosol | - | WP_011116372.1 | -
D-glycero-D-manno-heptose 1,7-bisphosphate phosphatase | D-Glycero-D-manno-heptose 1,7-bisphosphate + H2O → D-Glycero-D-manno-heptose 1-phosphate + Phosphate | cytosol | - | WP_011116374.1 | -
D-glycero-D-manno-hepose 1-phosphate adenyltransferase | ATP + D-Glycero-D-manno-heptose 1-phosphate + H+ → ADP-D-glycero-D-manno-heptose + Diphosphate | cytosol | 2.7.7.70 | WP_011116372.1 | -
ADP-D-glycero-D-manno-heptose epimerase | ADP-D-glycero-D-manno-heptose → ADP-L-glycero-D-manno-heptose | cytosol | 5.1.3.20 | WP_011116373.1 | -
Heptosyltransferase I (LPS core synthesis) | ADP-L-glycero-D-manno-heptose + KDO(2)-lipid (A) → ADP + H+ + Heptosyl-kdo2-lipidA | cytosol | 2.4 | - | -
Heptosyltransferase II (LPS core synthesis) | ADP-L-glycero-D-manno-heptose + Heptosyl-kdo2-lipidA → ADP + H+ + Heptosyl-heptosyl-kdo2-lipidA | cytosol | 2 | WP_041309427.1 | -
Glucosyltransferase (LPS core synthesis) (glucosyl-(1->4Hep1)-heptosyl-(1->3)-heptosyl-(1->5)-kdo2-lipidA) | Heptosyl-heptosyl-kdo2-lipidA + UDPglucose → H+ + UDP + Glucosyl-heptosyl-heptosyl-kdo2-lipidA | cytosol | - | WP_011115615.1 | -
Heptosyltransferase (LPS core synthesis) (heptosyl-(1->3Hep2)-glucosyl-(1->4Hep1)-heptosyl-(1->3)-heptosyl-(1->5)-kdo2-lipidA) | ADP-L-glycero-D-manno-heptose + Glucosyl-heptosyl-heptosyl-kdo2-lipidA → ADP + H+ + Heptosyl-glucosyl-heptosyl-heptosyl-kdo2-lipidA | cytosol | - | - | -
Geobacter metallireucens modelified lipid A transport via ABC system (periplasm) | ATP [cytosol] + H2O [cytosol] + Heptosyl-glucosyl-heptosyl-heptosyl-kdo2-lipidA [cytosol] → ADP [cytosol] + H+ [cytosol] + Phosphate [cytosol] + Heptosyl-glucosyl-heptosyl-heptosyl-kdo2-lipidA [periplasm] | several | - | WP_011115526.1 | -
4-amino-4-deoxy-L-arabinotransferase (LPS lipid A modification, periplasmic face of membrane)) | Undecaprenyl phosphate-4-amino-4-deoxy-L-arabinose + Heptosyl-glucosyl-heptosyl-heptosyl-kdo2-lipidA → Undecaprenyl phosphate + 4-Amino-4-deoxy-L-arabinose modified core oligosaccharide lipid A (G. metallireducens, variant 1) | periplasm | - | - | -
G. metallireducens core lipid A transport via ABC system (periplasm to extracellular) | ATP [cytosol] + H2O [cytosol] + 4-Amino-4-deoxy-L-arabinose modified core oligosaccharide lipid A (G. metallireducens, variant 1) [periplasm] → ADP [cytosol] + H+ [cytosol] + Phosphate [cytosol] + 4-Amino-4-deoxy-L-arabinose modified core oligosaccharide lipid A (G. metallireducens, variant 1) [extracellular space] | several | - | - | -
Undecaprenyl phosphate transport (cytoplasm to periplasm) | Undecaprenyl phosphate [periplasm] → Undecaprenyl phosphate [cytosol] | several | - | - | -
Galactosyltransferase LPS O antigen biosynthesis | Undecaprenyl phosphate + UDPgalactose → UMP + Undecaprenyl-diphosphate-galactose | cytosol | - | - | -
Rhamnosyl transferase LPS O antigen biosynthesis | DTDP-L-rhamnose + Undecaprenyl-diphosphate-galactose → DTDP + H+ + Undecaprenyl-diphosphate-galactose-rhamnose | cytosol | - | - | -
Mannosyl transferase LPS O antigen biosynthesis | GDP-D-mannose + Undecaprenyl-diphosphate-galactose-rhamnose → GDP + H+ + Undecaprenyl-diphosphate-galactose-rhamnose-mannose | cytosol | - | - | -
Abequosyl transferase LPS O antigen biosynthesis | Undecaprenyl-diphosphate-galactose-rhamnose-mannose + CDP-abequose → CDP + H+ + Undecaprenyl diphosphate galactose-rhamnose-mannose-abequose | cytosol | - | - | -
UDP-N-acetylglucosamine acyltransferase | (R)-3-Hydroxytetradecanoyl-[acyl-carrier protein] + UDP-N-acetyl-D-glucosamine ⇌ Acyl carrier protein + UDP-3-O-(3-hydroxytetradecanoyl)-N-acetylglucosamine | cytosol | 2.3.1.129 | - | -
UDP-3-O-acetylglucosamine deacetylase | H2O + UDP-3-O-(3-hydroxytetradecanoyl)-N-acetylglucosamine → Acetate + UDP-3-O-(3-hydroxytetradecanoyl)-D-glucosamine | cytosol | 3.5.1.108 | - | -
UDP-3-O-(3-hydroxymyristoyl)glucosamine acyltransferase | (R)-3-Hydroxytetradecanoyl-[acyl-carrier protein] + UDP-3-O-(3-hydroxytetradecanoyl)-D-glucosamine → Acyl carrier protein + H+ + UDP-2,3-bis(3-hydroxytetradecanoyl)glucosamine | cytosol | 2.3.1.191 | - | -
Lipid A disaccaride synthase | 2,3-Bis(3-hydroxytetradecanoyl)-beta-D-glucosaminyl 1-phosphate + UDP-2,3-bis(3-hydroxytetradecanoyl)glucosamine → H+ + Lipid A Disaccharide + UDP | cytosol | 2.4.1.182 | - | -
Tetraacyldisaccharide 4'kinase | ATP + Lipid A Disaccharide → ADP + H+ + 2,3,2'3'-Tetrakis(beta-hydroxymyristoyl)-D-glucosaminyl-1,6-beta-D-glucosamine 1,4'-bisphosphate | cytosol | 2.7.1.130 | WP_011115849.1 | -
3-deoxy-D-manno-octulosonic acid transferase | CMP-3-deoxy-D-manno-octulosonate + 2,3,2'3'-Tetrakis(beta-hydroxymyristoyl)-D-glucosaminyl-1,6-beta-D-glucosamine 1,4'-bisphosphate → CMP + H+ + KDO-lipid IV(A) | cytosol | 2.4.99.12 | - | -
3-deoxy-D-manno-octulosonic acid transferase | CMP-3-deoxy-D-manno-octulosonate + KDO-lipid IV(A) → CMP + H+ + KDO(2)-lipid IV(A) | cytosol | 2.4.99.13 | - | -
Endotoxin Synthesis (lauroyl transferase) | Dodecanoyl-ACP (n-C12:0ACP) + KDO(2)-lipid IV(A) → Acyl carrier protein + KDO(2)-lipid IV(A) with laurate | cytosol | 2.3.1.241 | WP_011115822.1 | -
Endotoxin Synthesis (myristoyl transferase) | KDO(2)-lipid IV(A) with laurate + Myristoyl-ACP (n-C14:0ACP) → Acyl carrier protein + KDO(2)-lipid (A) | cytosol | 2.3.1.243 | - | -
Lipid A transport via ABC system (periplasm) | ATP [cytosol] + H2O [cytosol] + KDO(2)-lipid (A) [cytosol] → ADP [cytosol] + H+ [cytosol] + Phosphate [cytosol] + KDO(2)-lipid (A) [periplasm] | several | - | WP_011115526.1 | -
Lipid A transport via vector (periplasm to extracellular) | KDO(2)-lipid (A) [periplasm] → KDO(2)-lipid (A) [extracellular space] | several | - | - | -
Endotoxin Synthesis (palmitoleoyl ACP) | Cis-hexadec-9-enoyl-[acyl-carrier protein] (n-C16:1) + KDO(2)-lipid IV(A) → Acyl carrier protein + KDO(2)-lipid IV(A) with palmitoleoyl | cytosol | - | - | -
Endotoxin Synthesis (myristoyl transferase) | KDO(2)-lipid IV(A) with palmitoleoyl + Myristoyl-ACP (n-C14:0ACP) → Acyl carrier protein + Cold adapted KDO(2)-lipid (A) | cytosol | - | - | -
Lipid (cold) A transport via ABC system (periplasm) | ATP [cytosol] + H2O [cytosol] + Cold adapted KDO(2)-lipid (A) [cytosol] → ADP [cytosol] + H+ [cytosol] + Phosphate [cytosol] + Cold adapted KDO(2)-lipid (A) [periplasm] | several | - | WP_011115526.1 | -
Cold lipid A transport via vector (periplasm to extracellular) | Cold adapted KDO(2)-lipid (A) [periplasm] → Cold adapted KDO(2)-lipid (A) [extracellular space] | several | - | - | -
UDP-sugar hydrolase | H2O + UDP-2,3-bis(3-hydroxytetradecanoyl)glucosamine → 2 H+ + 2,3-Bis(3-hydroxytetradecanoyl)-beta-D-glucosaminyl 1-phosphate + UMP | cytosol | 3.6.1.54 | - | -
UDP-glucuronate C-4'' decarboxylase | Nicotinamide adenine dinucleotide + UDP-D-glucuronate → CO2 + Nicotinamide adenine dinucleotide - reduced + UDP-4-keto-pyranose | cytosol | 1.1.1.305 | WP_050720578.1 | -
UDP-4''-ketopentose:UDP-4-amino-4-deoxy-L-arabinose aminotransferase | L-Glutamate + UDP-4-keto-pyranose ⇌ 2-Oxoglutarate + Uridine 5''-diphospho-{beta}-4-deoxy-4-amino-L-arabinose | cytosol | 2.6.1.87 | WP_011115040.1 | -
Transport (cytoplasm to periplasm) | Undecaprenyl phosphate-4-amino-4-deoxy-L-arabinose [cytosol] → Undecaprenyl phosphate-4-amino-4-deoxy-L-arabinose [periplasm] | several | - | - | -

Genes: WP_011116373.1, WP_011115822.1, WP_011115615.1, WP_011115526.1, WP_011116372.1, WP_011116374.1, WP_041309427.1, WP_011116166.1, WP_011114882.1, WP_011116371.1, WP_011115849.1, WP_050720578.1, WP_011115040.1

Subsystem: Lipopolysaccharide Biosynthesis / Recycling